A KEGG organism pathway
Organism: Bacillus selenitireducens (Prokaryotes > Bacteria > Bacilli > Salisediminibacterium) (part 2 of 2)
Genes are placed on KEGG's reference pathway by orthology. The organism may not use every step.

[Further reactions]
* Glycolate <=> Glyoxylate. Glycolate + Acceptor <=> Glyoxylate + Reduced acceptor (R00476, EC 1.1.99.14). Catalysed by glycolate dehydrogenase FAD-linked subunit: Bsel_2394; glycolate dehydrogenase iron-sulfur subunit: Bsel_2393.
* Glycolate <=> Glyoxylate. Glycolate + NAD+ <=> Glyoxylate + NADH + H+ (R00717, EC 1.1.1.26). Catalysed by glyoxylate reductase: Bsel_1172.
* (S)-Malate <=> Glyoxylate. (S)-Malate + CoA <=> Acetyl-CoA + H2O + Glyoxylate (R00472, EC 2.3.3.9). Catalysed by malate synthase: Bsel_1569.
* Pyruvate <=> Phosphoenolpyruvate. ATP + Pyruvate <=> ADP + Phosphoenolpyruvate (R00200, EC 2.7.1.40). Catalysed by pyruvate kinase: Bsel_1350.
* Pyruvate <=> Acetyl-CoA. Pyruvate + CoA + NAD+ <=> Acetyl-CoA + CO2 + NADH + H+ (R00209, EC 1.2.1.104). Catalysed by pyruvate dehydrogenase E1 component subunit alpha: Bsel_1602; pyruvate dehydrogenase E1 component subunit beta: Bsel_1603; dihydrolipoyl dehydrogenase: Bsel_1605, Bsel_2254; pyruvate dehydrogenase E2 component (dihydrolipoyllysine-residue acetyltransferase): Bsel_0600, Bsel_1604.
* Pyruvate <=> Acetyl-CoA. Acetyl-CoA + Formate <=> CoA + Pyruvate (R00212, EC 2.3.1.54). Catalysed by formate C-acetyltransferase: Bsel_1991.
* (S)-3-Hydroxybutanoyl-CoA <=> Acetoacetyl-CoA. (S)-3-Hydroxybutanoyl-CoA + NADP+ <=> Acetoacetyl-CoA + NADPH + H+ (R01976, EC 1.1.1.157). Catalysed by 3-hydroxybutyryl-CoA dehydrogenase: Bsel_3190.
* L-Glutamate <=> L-Glutamine. 2 L-Glutamate + NADP+ <=> L-Glutamine + 2-Oxoglutarate + NADPH + H+ (R00114, EC 1.4.1.13). Catalysed by glutamate synthase (NADPH) large chain: Bsel_2723; glutamate synthase (NADPH) small chain: Bsel_1567, Bsel_3281.
* L-Glutamate <=> 2-Oxoglutarate. L-Glutamate + NAD+ + H2O <=> 2-Oxoglutarate + Ammonia + NADH + H+ (R00243, EC 1.4.1.2, 1.4.1.3). Catalysed by glutamate dehydrogenase: Bsel_2154; glutamate dehydrogenase (NAD(P)+): Bsel_0405.
* 2-Oxoglutarate <=> Succinyl-CoA. 2-Oxoglutarate + CoA + NAD+ <=> Succinyl-CoA + CO2 + NADH + H+ (R08549, EC 1.2.1.105). Catalysed by 2-oxoglutarate dehydrogenase E1 component: Bsel_2045; dihydrolipoyl dehydrogenase: Bsel_1605, Bsel_2254; 2-oxoglutarate dehydrogenase E2 component (dihydrolipoamide succinyltransferase): Bsel_2044.
* L-Glutamyl-tRNA(Glu) <=> (S)-4-Amino-5-oxopentanoate. L-Glutamyl-tRNA(Glu) + NADPH + H+ <=> (S)-4-Amino-5-oxopentanoate + tRNA(Glu) + NADP+ (R04109, EC 1.2.1.70). Catalysed by glutamyl-tRNA reductase: Bsel_1419.
* (S)-4-Amino-5-oxopentanoate <=> 5-Aminolevulinate. 5-Aminolevulinate <=> (S)-4-Amino-5-oxopentanoate (R02272, EC 5.4.3.8). Catalysed by glutamate-1-semialdehyde 2,1-aminomutase: Bsel_1424, Bsel_2722.
* 5-Aminolevulinate <=> Porphobilinogen. 2 5-Aminolevulinate <=> Porphobilinogen + 2 H2O (R00036, EC 4.2.1.24). Catalysed by porphobilinogen synthase: Bsel_1423.
* Porphobilinogen <=> Hydroxymethylbilane. 4 Porphobilinogen + H2O <=> Hydroxymethylbilane + 4 Ammonia (R00084, EC 2.5.1.61). Catalysed by hydroxymethylbilane synthase: Bsel_1421.
* Isocitrate <=> Glyoxylate. Isocitrate <=> Succinate + Glyoxylate (R00479, EC 4.1.3.1). Catalysed by isocitrate/methylisocitrate lyase: Bsel_1570.
* 3-Phospho-D-glycerate <=> 3-Phosphonooxypyruvate. 3-Phospho-D-glycerate + NAD+ <=> 3-Phosphonooxypyruvate + NADH + H+ (R01513, EC 1.1.1.95). Catalysed by D-3-phosphoglycerate dehydrogenase / 2-oxoglutarate reductase: Bsel_2170.
* D-Glyceraldehyde 3-phosphate <=> 3-Phospho-D-glycerate. D-Glyceraldehyde 3-phosphate + NADP+ + H2O <=> 3-Phospho-D-glycerate + NADPH + H+ (R01058, EC 1.2.1.9). Catalysed by glyceraldehyde-3-phosphate dehydrogenase (NADP+): Bsel_2947.
* Glycerone phosphate <=> Methylglyoxal. Glycerone phosphate <=> Methylglyoxal + Orthophosphate (R01016, EC 4.2.3.3). Catalysed by methylglyoxal synthase: Bsel_2107.
* D-Ribose 5-phosphate <=> 5-Phospho-alpha-D-ribose 1-diphosphate. ATP + D-Ribose 5-phosphate <=> AMP + 5-Phospho-alpha-D-ribose 1-diphosphate (R01049, EC 2.7.6.1). Catalysed by ribose-phosphate pyrophosphokinase: Bsel_0053, Bsel_1993.
* D-Lysine <=> 6-Amino-2-oxohexanoate. D-Lysine + 2-Oxo acid <=> 6-Amino-2-oxohexanoate + D-Amino acid (R02851, EC 2.6.1.21). Catalysed by D-alanine transaminase: Bsel_2011.
* L-Serine <=> O-Acetyl-L-serine. L-Serine + Acetyl-CoA <=> O-Acetyl-L-serine + CoA (R00586, EC 2.3.1.30). Catalysed by serine O-acetyltransferase: Bsel_0090.
* Hydrogen sulfide + O-Acetyl-L-serine <=> Acetate + L-Cysteine. O-Acetyl-L-serine + Hydrogen sulfide <=> L-Cysteine + Acetate (R00897, EC 2.5.1.47). Catalysed by cysteine synthase: Bsel_1245.
* L-Serine <=> 5,10-Methylenetetrahydromethanopterin. L-Serine + 5,6,7,8-Tetrahydromethanopterin <=> 5,10-Methylenetetrahydromethanopterin + Glycine + H2O (R09099, EC 2.1.2.1). Catalysed by glycine hydroxymethyltransferase: Bsel_3163.
* 2-Phospho-D-glycerate <=> 3-Phospho-D-glycerate (R01518, EC 5.4.2.12). Catalysed by 2,3-bisphosphoglycerate-independent phosphoglycerate mutase: Bsel_1116.
* alpha-D-Glucose 6-phosphate <=> beta-D-Fructose 6-phosphate (R02740, EC 5.3.1.9). Catalysed by glucose-6-phosphate isomerase: Bsel_1199.
* 4-Hydroxybenzoate <=> Phenol. 4-Hydroxybenzoate <=> Phenol + CO2 (R01238, EC 4.1.1.61). Catalysed by flavin prenyltransferase: Bsel_0403.
* Formate <=> CO2. Formate + NAD+ <=> H+ + CO2 + NADH (R00519, EC 1.17.1.9). Catalysed by formate dehydrogenase iron-sulfur subunit: Bsel_1219, Bsel_2181; formate dehydrogenase subunit gamma: Bsel_1220.
* 2,3-Dihydroxytoluene <=> 2-Hydroxy-6-keto-2,4-heptadienoate. 2,3-Dihydroxytoluene + Oxygen <=> 2-Hydroxy-6-keto-2,4-heptadienoate (R04089, EC 1.13.11.2). Catalysed by catechol 2,3-dioxygenase: Bsel_2931.
* 2-Dehydro-3-deoxy-D-gluconate <=> (4S)-4,6-Dihydroxy-2,5-dioxohexanoate. 2-Dehydro-3-deoxy-D-gluconate + NAD+ <=> (4S)-4,6-Dihydroxy-2,5-dioxohexanoate + NADH + H+ (R01542, EC 1.1.1.127). Catalysed by 2-dehydro-3-deoxy-D-gluconate 5-dehydrogenase: Bsel_0459.
* L-Aspartate 4-semialdehyde <=> (2S,4S)-4-Hydroxy-2,3,4,5-tetrahydrodipicolinate. L-Aspartate 4-semialdehyde + Pyruvate <=> (2S,4S)-4-Hydroxy-2,3,4,5-tetrahydrodipicolinate + H2O (R10147, EC 4.3.3.7). Catalysed by 4-hydroxy-tetrahydrodipicolinate synthase: Bsel_1798, Bsel_1988.
* 3-Hydroxypimeloyl-CoA <=> 3-Oxopimeloyl-CoA. 3-Hydroxypimeloyl-CoA + NAD+ <=> 3-Oxopimeloyl-CoA + NADH + H+ (R05305, EC 1.1.1.35). Catalysed by 3-hydroxyacyl-CoA dehydrogenase: Bsel_1140.
* 3-Oxopimeloyl-CoA <=> Glutaryl-CoA. 3-Oxopimeloyl-CoA + CoA <=> Glutaryl-CoA + Acetyl-CoA (R05586, EC 2.3.1.16). Catalysed by acetyl-CoA acyltransferase: Bsel_1141.
* Xanthine <=> Urate. Xanthine + NAD+ + H2O <=> Urate + NADH + H+ (R02103, EC 1.17.1.4). Catalysed by xanthine dehydrogenase molybdenum-binding subunit: Bsel_0576; xanthine dehydrogenase iron-sulfur-binding subunit: Bsel_0577; xanthine dehydrogenase small subunit: Bsel_0575.
* Urate <=> 5-Hydroxyisourate. Urate + Oxygen + H2O <=> 5-Hydroxyisourate + Hydrogen peroxide (R02106, EC 1.7.3.3). Catalysed by urate oxidase / 2-oxo-4-hydroxy-4-carboxy-5-ureidoimidazoline decarboxylase: Bsel_0582.
* 5-Hydroxyisourate <=> 5-Hydroxy-2-oxo-4-ureido-2,5-dihydro-1H-imidazole-5-carboxylate. 5-Hydroxyisourate + H2O <=> 5-Hydroxy-2-oxo-4-ureido-2,5-dihydro-1H-imidazole-5-carboxylate (R06601, EC 3.5.2.17). Catalysed by 5-hydroxyisourate hydrolase: Bsel_0583.
* 5-Hydroxy-2-oxo-4-ureido-2,5-dihydro-1H-imidazole-5-carboxylate <=> (S)-Allantoin. 5-Hydroxy-2-oxo-4-ureido-2,5-dihydro-1H-imidazole-5-carboxylate <=> (S)-Allantoin + CO2 (R06604, EC 4.1.1.97). Catalysed by urate oxidase / 2-oxo-4-hydroxy-4-carboxy-5-ureidoimidazoline decarboxylase: Bsel_0582.
* (S)-Allantoin <=> Allantoate. (S)-Allantoin + H2O <=> Allantoate (R02425, EC 3.5.2.5). Catalysed by allantoinase: Bsel_0574.
* Ammonia <=> L-Glutamine. ATP + L-Glutamate + Ammonia <=> ADP + Orthophosphate + L-Glutamine (R00253, EC 6.3.1.2). Catalysed by glutamine synthetase: Bsel_1831.
* 1,3,7-Trimethyluric acid <=> 3,6,8-Trimethylallantoin. 1,3,7-Trimethyluric acid + Oxygen + 2 H2O <=> 3,6,8-Trimethylallantoin + CO2 + Hydrogen peroxide (R07981, EC 1.7.3.3). Catalysed by urate oxidase / 2-oxo-4-hydroxy-4-carboxy-5-ureidoimidazoline decarboxylase: Bsel_0582.
* Acrylic acid <=> Propenoyl-CoA. Acetyl-CoA + Acrylic acid <=> Acetate + Propenoyl-CoA (R05509, EC 2.8.3.12). Catalysed by glutaconate CoA-transferase, subunit A: Bsel_3107; glutaconate CoA-transferase, subunit B: Bsel_3106.
* Acrylic acid <=> Acrylamide. Acrylic acid + Ammonia <=> Acrylamide + H2O (R05551, EC 3.5.1.4). Catalysed by amidase: Bsel_0573, Bsel_2000, Bsel_2620.
* 3'-Phosphoadenylyl sulfate <=> Adenylyl sulfate. 3'-Phosphoadenylyl sulfate + H2O <=> Adenylyl sulfate + Orthophosphate (R00508, EC 3.1.3.7). Catalysed by bifunctional oligoribonuclease and PAP phosphatase NrnA: Bsel_1343.
* O-Succinyl-L-homoserine + Hydrogen sulfide <=> L-Homocysteine + Succinate (R01288, EC 2.5.1.48). Catalysed by cystathionine gamma-synthase: Bsel_0483.
* Thiosulfate <=> Sulfite. Thiosulfate + Cyanide ion <=> Sulfite + Thiocyanate (R01931, EC 2.8.1.1). Catalysed by thiosulfate/3-mercaptopyruvate sulfurtransferase: Bsel_2866, Bsel_3279.
* Thiosulfate <=> Hydrogen sulfide. Thiosulfate + Menaquinol <=> Sulfite + Hydrogen sulfide + Menaquinone (R10149, EC 1.8.5.5). Catalysed by thiosulfate reductase / polysulfide reductase chain A: Bsel_1476.
* Parapyruvate <=> Pyruvate. Parapyruvate <=> 2 Pyruvate (R00008, EC 4.1.3.17). Catalysed by 4-hydroxy-4-methyl-2-oxoglutarate aldolase: Bsel_0932.
* Carbamoyl phosphate <=> Ammonia + CO2. ATP + Ammonia + HCO3- <=> ADP + Carbamoyl phosphate + H2O (R00150, EC 2.7.2.2). Catalysed by carbamate kinase: Bsel_0163.
* D-Glucose 1-phosphate <=> UDP-glucose. UTP + D-Glucose 1-phosphate <=> Diphosphate + UDP-glucose (R00289, EC 2.7.7.9). Catalysed by UTP--glucose-1-phosphate uridylyltransferase: Bsel_3051.
* UDP-glucose <=> UDP-glucuronate. UDP-glucose + H2O + 2 NAD+ <=> UDP-glucuronate + 2 NADH + 2 H+ (R00286, EC 1.1.1.22). Catalysed by UDPglucose 6-dehydrogenase: Bsel_3032, Bsel_3035.
* 4-Carboxy-4-hydroxy-2-oxoadipate <=> Pyruvate + Oxaloacetate. 4-Carboxy-4-hydroxy-2-oxoadipate <=> Oxaloacetate + Pyruvate (R00350, EC 4.1.3.17). Catalysed by 4-hydroxy-4-methyl-2-oxoglutarate aldolase: Bsel_0932.
* Ethanol <=> Acetaldehyde. Ethanol + NAD+ <=> Acetaldehyde + NADH + H+ (R00754, EC 1.1.1.1). Catalysed by acetaldehyde dehydrogenase / alcohol dehydrogenase: Bsel_1978.
* alpha-D-Glucose <=> beta-D-Glucose (R01602, EC 5.1.3.3). Catalysed by aldose 1-epimerase: Bsel_2824.
* beta-D-Glucose <=> beta-D-Glucose 6-phosphate. ATP + beta-D-Glucose <=> ADP + beta-D-Glucose 6-phosphate (R01600, EC 2.7.1.2). Catalysed by glucokinase: Bsel_2307.
* alpha-D-Glucose <=> alpha-D-Glucose 6-phosphate. ATP + alpha-D-Glucose <=> ADP + alpha-D-Glucose 6-phosphate (R01786, EC 2.7.1.2). Catalysed by glucokinase: Bsel_2307.
* D-Glucose 1-phosphate <=> alpha-D-Glucose 6-phosphate (R00959, EC 5.4.2.2). Catalysed by phosphoglucomutase: Bsel_2540.
* Butanal <=> Butanoyl-CoA. Butanal + CoA + NAD+ <=> Butanoyl-CoA + NADH + H+ (R01172, EC 1.2.1.10). Catalysed by acetaldehyde dehydrogenase / alcohol dehydrogenase: Bsel_1978.
* Butanoyl-CoA <=> Crotonoyl-CoA. Butanoyl-CoA + FAD <=> FADH2 + Crotonoyl-CoA (R01175, EC 1.3.8.1). Catalysed by butyryl-CoA dehydrogenase: Bsel_3188.
* 2-Deoxy-5-keto-D-gluconic acid 6-phosphate <=> Glycerone phosphate. 2-Deoxy-5-keto-D-gluconic acid 6-phosphate <=> 3-Oxopropanoate + Glycerone phosphate (R05378, EC 4.1.2.29). Catalysed by 6-phospho-5-dehydro-2-deoxy-D-gluconate aldolase: Bsel_3181.
* Benzoyl phosphate <=> Benzoate. Benzoyl phosphate + H2O <=> Benzoate + Orthophosphate (R01421, EC 3.6.1.7). Catalysed by acylphosphatase: Bsel_2777.
* L-Homoserine <=> O-Phospho-L-homoserine. ATP + L-Homoserine <=> ADP + O-Phospho-L-homoserine (R01771, EC 2.7.1.39). Catalysed by homoserine kinase: Bsel_3263.
* O-Phospho-L-homoserine <=> L-Threonine. O-Phospho-L-homoserine + H2O <=> L-Threonine + Orthophosphate (R01466, EC 4.2.3.1). Catalysed by threonine synthase: Bsel_3262.
* L-Threonine <=> Glycine. L-Threonine <=> Glycine + Acetaldehyde (R00751, EC 4.1.2.48). Catalysed by threonine aldolase: Bsel_0752.
* L-Homoserine <=> L-Aspartate 4-semialdehyde. L-Homoserine + NAD+ <=> L-Aspartate 4-semialdehyde + NADH + H+ (R01773, EC 1.1.1.3). Catalysed by homoserine dehydrogenase: Bsel_3261.
* L-Homoserine <=> L-Aspartate 4-semialdehyde. L-Homoserine + NADP+ <=> L-Aspartate 4-semialdehyde + NADPH + H+ (R01775, EC 1.1.1.3). Catalysed by homoserine dehydrogenase: Bsel_3261.
* L-Homoserine <=> O-Succinyl-L-homoserine. Succinyl-CoA + L-Homoserine <=> CoA + O-Succinyl-L-homoserine (R01777, EC 2.3.1.46). Catalysed by homoserine O-succinyltransferase/O-acetyltransferase: Bsel_3265.
* (S)-Lactate <=> Pyruvate. (S)-Lactate + NAD+ <=> Pyruvate + NADH + H+ (R00703, EC 1.1.1.27). Catalysed by L-lactate dehydrogenase: Bsel_2311.
* LL-2,6-Diaminoheptanedioate <=> meso-2,6-Diaminoheptanedioate (R02735, EC 5.1.1.7). Catalysed by diaminopimelate epimerase: Bsel_2404.
* meso-2,6-Diaminoheptanedioate <=> L-Lysine. meso-2,6-Diaminoheptanedioate <=> L-Lysine + CO2 (R00451, EC 4.1.1.20). Catalysed by diaminopimelate decarboxylase: Bsel_2195.
* L-Fuculose 1-phosphate <=> (S)-Lactaldehyde + Glycerone phosphate. L-Fuculose 1-phosphate <=> Glycerone phosphate + (S)-Lactaldehyde (R02262, EC 4.1.2.17). Catalysed by L-fuculose-phosphate aldolase: Bsel_3118.
* D-Fructose <=> D-Fructose 1-phosphate. Protein N(pi)-phospho-L-histidine + D-Fructose <=> Protein histidine + D-Fructose 1-phosphate (R03232, EC 2.7.1.202). Catalysed by fructose PTS system EIIBC or EIIC component: Bsel_0931.
* D-Allose 6-phosphate <=> D-Allulose 6-phosphate (R09030, EC 5.3.1.6). Catalysed by ribose 5-phosphate isomerase B: Bsel_3168.
* 7-Methyl-3-oxo-6-octenoyl-CoA <=> 5-Methylhex-4-enoyl-CoA + Acetyl-CoA. 7-Methyl-3-oxo-6-octenoyl-CoA + CoA <=> 5-Methylhex-4-enoyl-CoA + Acetyl-CoA (R08091, EC 2.3.1.16). Catalysed by acetyl-CoA acyltransferase: Bsel_1141.
* 5-Methyl-3-oxo-4-hexenoyl-CoA <=> 3-Methylcrotonyl-CoA. 5-Methyl-3-oxo-4-hexenoyl-CoA + CoA <=> 3-Methylcrotonyl-CoA + Acetyl-CoA (R08095, EC 2.3.1.16). Catalysed by acetyl-CoA acyltransferase: Bsel_1141.
* O-Phospho-L-serine <=> 3-Phosphonooxypyruvate. O-Phospho-L-serine + 2-Oxoglutarate <=> 3-Phosphonooxypyruvate + L-Glutamate (R04173, EC 2.6.1.52). Catalysed by phosphoserine aminotransferase: Bsel_2486.
* 2,3,4,5-Tetrahydrodipicolinate <=> (2S,4S)-4-Hydroxy-2,3,4,5-tetrahydrodipicolinate. 2,3,4,5-Tetrahydrodipicolinate + NAD+ + H2O <=> (2S,4S)-4-Hydroxy-2,3,4,5-tetrahydrodipicolinate + NADH + H+ (R04198, EC 1.17.1.8). Catalysed by 4-hydroxy-tetrahydrodipicolinate reductase: Bsel_2108.
* 2,3,4,5-Tetrahydrodipicolinate <=> (2S,4S)-4-Hydroxy-2,3,4,5-tetrahydrodipicolinate. 2,3,4,5-Tetrahydrodipicolinate + NADP+ + H2O <=> (2S,4S)-4-Hydroxy-2,3,4,5-tetrahydrodipicolinate + NADPH + H+ (R04199, EC 1.17.1.8). Catalysed by 4-hydroxy-tetrahydrodipicolinate reductase: Bsel_2108.
* N-Succinyl-LL-2,6-diaminoheptanedioate <=> N-Succinyl-2-L-amino-6-oxoheptanedioate. N-Succinyl-LL-2,6-diaminoheptanedioate + 2-Oxoglutarate <=> N-Succinyl-2-L-amino-6-oxoheptanedioate + L-Glutamate (R04475, EC 2.6.1.17). Catalysed by acetylornithine/N-succinyldiaminopimelate aminotransferase: Bsel_1967.
* 3-Sulfocatechol <=> 2-Hydroxymuconate. 3-Sulfocatechol + Oxygen + H2O <=> 2-Hydroxymuconate + Sulfite (R07795, EC 1.13.11.2). Catalysed by catechol 2,3-dioxygenase: Bsel_2931.
* Chloroacetaldehyde <=> Chloroacetic acid. Chloroacetaldehyde + NAD+ + H2O <=> Chloroacetic acid + NADH + H+ (R05286, EC 1.2.1.3). Catalysed by aldehyde dehydrogenase (NAD+): Bsel_2781.
* trans-3-Chloro-2-propene-1-ol <=> trans-3-Chloroallyl aldehyde. trans-3-Chloro-2-propene-1-ol + NAD+ <=> trans-3-Chloroallyl aldehyde + NADH + H+ (R05233, EC 1.1.1.1). Catalysed by acetaldehyde dehydrogenase / alcohol dehydrogenase: Bsel_1978.
* trans-3-Chloroallyl aldehyde <=> trans-3-Chloroacrylic acid. trans-3-Chloroallyl aldehyde + H2O <=> trans-3-Chloroacrylic acid + 2 H+ (R05237, EC 1.2.1.3). Catalysed by aldehyde dehydrogenase (NAD+): Bsel_2781.
* cis-3-Chloro-2-propene-1-ol <=> cis-3-Chloroallyl aldehyde. cis-3-Chloro-2-propene-1-ol + NAD+ <=> cis-3-Chloroallyl aldehyde + NADH + H+ (R05234, EC 1.1.1.1). Catalysed by acetaldehyde dehydrogenase / alcohol dehydrogenase: Bsel_1978.
* cis-3-Chloroallyl aldehyde <=> cis-3-Chloroacrylic acid. cis-3-Chloroallyl aldehyde + H2O <=> cis-3-Chloroacrylic acid + 2 H+ (R05238, EC 1.2.1.3). Catalysed by aldehyde dehydrogenase (NAD+): Bsel_2781.
* 3-Vinylcatechol <=> 2-Hydroxy-6-oxoocta-2,4,7-trienoate. 3-Vinylcatechol + Oxygen <=> 2-Hydroxy-6-oxoocta-2,4,7-trienoate (R05404, EC 1.13.11.2). Catalysed by catechol 2,3-dioxygenase: Bsel_2931.
* Benzoylacetyl-CoA <=> Benzoyl-CoA. Benzoylacetyl-CoA + CoA <=> Benzoyl-CoA + Acetyl-CoA (R05506, EC 2.3.1.16). Catalysed by acetyl-CoA acyltransferase: Bsel_1141.
* 4-Chlorocatechol <=> 5-Chloro-2-hydroxymuconic semialdehyde. 4-Chlorocatechol + Oxygen <=> 5-Chloro-2-hydroxymuconic semialdehyde (R05406, EC 1.13.11.2). Catalysed by catechol 2,3-dioxygenase: Bsel_2931.
* Biuret <=> Urea-1-carboxylate. Biuret + H2O <=> Urea-1-carboxylate + Ammonia (R05563, EC 3.5.1.84). Catalysed by biuret amidohydrolase: Bsel_0158.
* 1-Hydroxymethylnaphthalene <=> 1-Naphthaldehyde. 1-Hydroxymethylnaphthalene + NAD+ <=> 1-Naphthaldehyde + NADH + H+ (R06917, EC 1.1.1.1). Catalysed by acetaldehyde dehydrogenase / alcohol dehydrogenase: Bsel_1978.
* (2-Naphthyl)methanol <=> 2-Naphthaldehyde. (2-Naphthyl)methanol + NAD+ <=> 2-Naphthaldehyde + NADH + H+ (R06927, EC 1.1.1.1). Catalysed by acetaldehyde dehydrogenase / alcohol dehydrogenase: Bsel_1978.
* 2-Phenylacetamide <=> Phenylacetic acid. 2-Phenylacetamide + H2O <=> Phenylacetic acid + Ammonia (R02540, EC 3.5.1.4). Catalysed by amidase: Bsel_0573, Bsel_2000, Bsel_2620.
* Phenylacetonitrile <=> Phenylacetic acid. Phenylacetonitrile + 2 H2O <=> Phenylacetic acid + Ammonia (R07855, EC 3.5.5.1). Catalysed by nitrilase: Bsel_2856.
* Benzonitrile <=> Benzoate. Benzonitrile + 2 H2O <=> Benzoate + Ammonia (R05591, EC 3.5.5.1). Catalysed by nitrilase: Bsel_2856.
* Benzamide <=> Benzoate. Benzamide + H2O <=> Benzoate + Ammonia (R05590, EC 3.5.1.4). Catalysed by amidase: Bsel_0573, Bsel_2000, Bsel_2620.
* 2,4-Diamino-6-nitrotoluene <=> 2,4-Diamino-6-hydroxylaminotoluene (R08034, EC 1.2.7.1). Catalysed by pyruvate ferredoxin oxidoreductase alpha subunit: Bsel_1899; pyruvate ferredoxin oxidoreductase gamma subunit: Bsel_1900.
* scyllo-Inositol <=> 2,4,6/3,5-Pentahydroxycyclohexanone. scyllo-Inositol + NADP+ <=> 2,4,6/3,5-Pentahydroxycyclohexanone + NADPH + H+ (R09954, EC 1.1.1.-). Catalysed by scyllo-inositol 2-dehydrogenase (NADP+): Bsel_2708.
* 3,24-Dioxocholest-4-en-26-oyl-CoA <=> 3-Oxochol-4-en-24-oyl-CoA. 3,24-Dioxocholest-4-en-26-oyl-CoA + CoA <=> 3-Oxochol-4-en-24-oyl-CoA + Propanoyl-CoA (R13467, EC 2.3.1.16). Catalysed by acetyl-CoA acyltransferase: Bsel_1141.
* 3,22-Dioxochol-4-en-24-oyl-CoA <=> 3-Oxopregnene-20-carboxyl-CoA. 3,22-Dioxochol-4-en-24-oyl-CoA + CoA <=> 3-Oxopregnene-20-carboxyl-CoA + Acetyl-CoA (R13471, EC 2.3.1.16). Catalysed by acetyl-CoA acyltransferase: Bsel_1141.
* 3-[(3aS,4S,5R,7aS)-5-Hydroxy-7a-methyl-1-oxooctahydro-1H-inden-4-yl]-3-oxopropanoyl-CoA <=> (3aS,4S,5R,7aS)-5-Hydroxy-7a-methyl-1-oxooctahydro-1H-indene-4-carboxyl-CoA + Acetyl-CoA. 3-[(3aS,4S,5R,7aS)-5-Hydroxy-7a-methyl-1-oxooctahydro-1H-inden-4-yl]-3-oxopropanoyl-CoA + CoA <=> (3aS,4S,5R,7aS)-5-Hydroxy-7a-methyl-1-oxooctahydro-1H-indene-4-carboxyl-CoA + Acetyl-CoA (R13479, EC 2.3.1.16). Catalysed by acetyl-CoA acyltransferase: Bsel_1141.
* 9-Carboxy-6-methyl-3,7-dioxononanoyl-CoA <=> 7-Carboxy-4-methyl-5-oxoheptanoyl-CoA. 9-Carboxy-6-methyl-3,7-dioxononanoyl-CoA + CoA <=> 7-Carboxy-4-methyl-5-oxoheptanoyl-CoA + Acetyl-CoA (R13483, EC 2.3.1.16). Catalysed by acetyl-CoA acyltransferase: Bsel_1141.
* Triuret <=> 1-Carboxybiuret. Triuret + H2O <=> 1-Carboxybiuret + Ammonia (R13636, EC 3.5.2.-). Catalysed by triuret hydrolase: Bsel_0158.

[Other genes on the map]
* Bsel_0460: 4-deoxy-L-threo-5-hexosulose-uronate ketol-isomerase [K01815; EC 5.3.1.17]

The pathway described above: Microbial metabolism in diverse environments - Bacillus selenitireducens
KEGG pathway bse01120

[Modules complete in this genome]
* Ectoine biosynthesis, aspartate => ectoine (M00033)
* Pentose phosphate pathway, non-oxidative phase, fructose-6P => ribose-5P (M00007)
* Dissimilatory nitrate reduction, nitrate => ammonia (M00530)
* Phosphate acetyltransferase-acetate kinase pathway, acetyl-CoA => acetate (M00579)
* CAM (Crassulacean acid metabolism), dark (M00168)

[Related pathways]
* Glycolysis / Gluconeogenesis; Citrate cycle (TCA cycle); Pentose phosphate pathway; Fructose and mannose metabolism; Ascorbate and aldarate metabolism; Purine metabolism; Glycine, serine and threonine metabolism; Lysine biosynthesis; Lysine degradation; Tyrosine metabolism; Phenylalanine metabolism; Benzoate degradation; Inositol phosphate metabolism; Pyruvate metabolism; Xylene degradation; Chloroalkane and chloroalkene degradation; Naphthalene degradation; Aminobenzoate degradation; Glyoxylate and dicarboxylate metabolism; Styrene degradation; Methane metabolism; Carbon fixation by Calvin cycle; Other carbon fixation pathways; Vitamin B6 metabolism; Nicotinate and nicotinamide metabolism; Pinene, camphor and geraniol degradation; Nitrogen metabolism; Sulfur metabolism
